Path2Models BMID000000140290: D-Alanine metabolism
Organism: Zobellia galactanivorans (strain DSM 12802 / CIP 106680 / NCIMB 13871 / Dsij)
2 reactions and 2 genes.
The model assigns no subsystems; reactions are grouped by the KEGG pathway of their KEGG reaction, so a group may be only a fragment of its pathway. Arrows are two-way because the pipeline did not curate directions.

reaction | equation | compartment | EC | gene rule | PMID
D-alanine:D-alanine ligase (ADP-forming) | H(+) + D-alanyl-D-alanine + ADP + phosphate <-> 2 D-alanine zwitterion + ATP | intracellular | 6.3.2.4 | zobellia_683 | -
alanine racemase | D-alanine zwitterion <-> L-alanine zwitterion | intracellular | 5.1.1.1 | zobellia_1525 | -